One subsystem of AGORA2 Escherichia coli DEC6A, a genome-scale metabolic model of Escherichia coli DEC6A, version 2.01: 15 reactions and 21 genes.

1. 4-amino-5-hydroxymethyl-2-methylpyrimidine synthetase
   5-amino-1-(5-phospho-D-ribosyl)imidazole + H2O => 4-Amino-5-hydroxymethyl-2-methylpyrimidine + glycolaldehyde + 0.5 O2 + phosphate  (cytosol)
   Genes: ECDEC6A_RS03615
   MetaNetX MNXR80464

2. hydroxymethylpyrimidine kinase (ATP), EC 2.7.1.49
   4-Amino-5-hydroxymethyl-2-methylpyrimidine + ATP => 4-Amino-2-methyl-5-phosphomethylpyrimidine + ADP + H+  (cytosol)
   Genes: ECDEC6A_RS13040
   MetaNetX MNXR2985

3. phosphomethylpyrimidine kinase, EC 2.7.4.7
   4-Amino-2-methyl-5-phosphomethylpyrimidine + ATP => 2-Methyl-4-amino-5-hydroxymethylpyrimidine diphosphate + ADP  (cytosol)
   Genes: 868160.3.2609_18.peg
   MetaNetX MNXR69768

4. thiamine-phosphate diphosphorylase, EC 2.5.1.3
   2-Methyl-4-amino-5-hydroxymethylpyrimidine diphosphate + 4-Methyl-5-(2-phosphoethyl)-thiazole + H+ => Diphosphate + Thiamin monophosphate  (cytosol)
   Genes: ECDEC6A_RS03620
   MetaNetX MNXR55960

5. Thiamin Phosphatase, EC 3.1.3.1, 3.1.3.100, 3.1.3.2
   H2O + Thiamin monophosphate => phosphate + Thiamin  (cytosol)
   KEGG R02135; MetaNetX MNXR104823

6. thiamine kinase, EC 2.7.1.89
   ATP + Thiamin => ADP + H+ + Thiamin monophosphate  (cytosol)
   Genes: ECDEC6A_RS18485 or WP_001116592.1

7. thiamine-phosphate kinase, EC 2.7.4.16
   ATP + Thiamin monophosphate => ADP + Thiamine diphosphate  (cytosol)
   Genes: WP_000742109.1 or ECDEC6A_RS21865

8. Thiamine-phosphate diphosphorylase
   2-Methyl-4-amino-5-hydroxymethylpyrimidine diphosphate + 4-Methyl-5-[2-(phosphonooxy)ethyl]-1,3-thiazole-2-carboxylate + 2 H+ <=> CO2 + Diphosphate + Thiamin monophosphate  (cytosol)
   Genes: 868160.3.4656_5.peg

9. thiaminase, EC 3.5.99.2
   H2O + Thiamin => 4-Amino-5-hydroxymethyl-2-methylpyrimidine + 4-Methyl-5-(2-hydroxyethyl)-thiazole + H+  (cytosol)
   Genes: WP_001237072.1 or ECDEC6A_RS20770 or WP_000766900.1
   MetaNetX MNXR5106

10. hydroxyethylthiazole kinase, EC 2.7.1.50
   4-Methyl-5-(2-hydroxyethyl)-thiazole + ATP => 4-Methyl-5-(2-phosphoethyl)-thiazole + ADP + H+  (cytosol)
   Genes: WP_001195610.1 or ECDEC6A_RS13035
   MetaNetX MNXR2946

11. 4-amino-2-methyl-5-phosphomethylpyrimidine synthetase
   5-amino-1-(5-phospho-D-ribosyl)imidazole + H2O + NAD+ => 4-Amino-2-methyl-5-phosphomethylpyrimidine + 2 Formate + 3 H+ + NADH  (cytosol)
   MetaNetX MNXR68362

12. 4-amino-2-methyl-5-phosphomethylpyrimidine synthetase
   5-amino-1-(5-phospho-D-ribosyl)imidazole + S-Adenosyl-L-methionine => 4-Amino-2-methyl-5-phosphomethylpyrimidine + carbon monoxide + 5-Deoxyadenosine + Formate + 2 H+ + L-methionine  (cytosol)
   Genes: 868160.3.4657_16.peg

13. tRNA uracil 4-sulfurtransferase
   Adenylyl-[ThiS protein] + S-sulfanylcysteine-[IscS protein] + NADPH <=> AMP + HS-[IscS protein] + NADP+ + Thiocarboxy-[ThiS protein]  (cytosol)
   Genes: 868160.3.561_15.peg

14. Thiazole synthase
   1-deoxy-D-xylulose 5-phosphate + Iminoglycine + Thiocarboxy-[ThiS protein] <=> 2-[(2R,5Z)-2-Carboxy-4-methylthiazol-5(2H)-ylidene]ethyl phosphate + 2 H2O + H+ + [ThiS protein]  (cytosol)
   Genes: 868160.3.4653.peg

15. thiazole phosphate synthesis
   ATP + L-cysteine + 1-deoxy-D-xylulose 5-phosphate + L-tyrosine => 4-Hydroxy-benzyl alcohol + 4-Methyl-5-(2-phosphoethyl)-thiazole + L-alanine + AMP + CO2 + H2O + H+ + Diphosphate  (cytosol)
   Genes: ECDEC6A_RS03625 and unknown genes and WP_000577988.1 and ECDEC6A_RS03635 and ECDEC6A_RS03630
   MetaNetX MNXR69971

Genes: ECDEC6A_RS03615, 868160.3.4657_16.peg, 868160.3.4653.peg, WP_001195610.1, ECDEC6A_RS13035, ECDEC6A_RS13040, 868160.3.2609_18.peg, 868160.3.561_15.peg, ECDEC6A_RS03625, WP_000577988.1, ECDEC6A_RS03635, ECDEC6A_RS03630, ECDEC6A_RS18485, WP_001116592.1, WP_001237072.1, ECDEC6A_RS20770, WP_000766900.1, WP_000742109.1, ECDEC6A_RS21865, ECDEC6A_RS03620, 868160.3.4656_5.peg

Subsystem: Thiamine metabolism